# De Novo Triacylglycerol Biosynthesis TG(i-20:0/i-20:0/14:0) (SMP0040594, PW041498)

Organism: Homo sapiens
Category: Metabolic

## Summary
A triglyceride (TG, triacylglycerol, TAG, or triacylglyceride) is an ester derived from glycerol and three fatty acids. Triglycerides are the main constituents of body fat in humans and other animals, as well as vegetable fat. They are also present in the blood to enable the bidirectional transference of adipose fat and blood glucose from the liver, and are a major component of human skin oils. (Wikipedia) De novo biosynthesis of triglycerides is also known as the phosphatidic acid pathway, and it is mainly associated with the liver and adipose tissue. All membrane-localized enzymes are coloured dark green in the image. First, dihydroxyacetone phosphate (or glycerone phosphate) from glycolysis is used by the cytosolic enzyme glycerol-3-phosphate dehydrogenase [NAD(+)] to synthesize sn-glycerol 3-phosphate. Second, the mitochondrial outer membrane enzyme glycerol-3-phosphate acyltransferase esterifies an acyl-group to the sn-1 position of sn-glycerol 3-phosphate to form 1-acyl-sn-glycerol 3-phosphate (lysophosphatidic acid or LPA). The next three steps are localized to the endoplasmic reticulum membrane. The enzyme 1-acyl-sn-glycerol-3-phosphate acyltransferase converts LPA into phosphatidic acid (1,2-diacyl-sn-glycerol 3-phosphate) by esterifying an acyl-group to the sn-2 position of the glycerol backbone. Next, magnesium-dependent phosphatidate phosphatase catalyzes the conversion of phosphatidic acid into diacylglycerol. Last, the enzyme diacylglycerol O-acyltransferase synthesizes triacylglycerol from diacylglycerol and a fatty acyl-CoA.

## Proteins
Glycerol-3-phosphate acyltransferase 1, mitochondrial (GPAM, Q9HCL2); Glycerol-3-phosphate dehydrogenase [NAD(+)], cytoplasmic (GPD1, P21695); 1-acyl-sn-glycerol-3-phosphate acyltransferase alpha (AGPAT1, Q99943); Diacylglycerol O-acyltransferase 1 (DGAT1, O75907); Phosphatidate phosphatase LPIN1 (LPIN1, Q14693)

## Metabolites
Coenzyme A; DG(i-20:0/i-20:0/0:0); Dihydroxyacetone phosphate; Glycerol 3-phosphate; Hydrogen Ion; Isoeicosanoyl-CoA; LPA(i-20:0/0:0); NAD; NADH; PA(i-20:0/i-20:0); Phosphate; TG(i-20:0/i-20:0/14:0); Tetradecanoyl-CoA; Water

## Reactions and transport
1. NADH + Dihydroxyacetone phosphate + Hydrogen Ion => NAD + Glycerol 3-phosphate; catalyst: Glycerol-3-phosphate dehydrogenase [NAD(+)], cytoplasmic (GPD1)
2. Isoeicosanoyl-CoA + Glycerol 3-phosphate => Coenzyme A + LPA(i-20:0/0:0); catalyst: Glycerol-3-phosphate acyltransferase 1, mitochondrial (GPAM)
3. LPA(i-20:0/0:0) + Isoeicosanoyl-CoA => Coenzyme A + PA(i-20:0/i-20:0); catalyst: 1-acyl-sn-glycerol-3-phosphate acyltransferase alpha (AGPAT1)
4. Water + PA(i-20:0/i-20:0) => DG(i-20:0/i-20:0/0:0) + Phosphate; catalyst: Phosphatidate phosphatase LPIN1 (LPIN1)
5. DG(i-20:0/i-20:0/0:0) + Tetradecanoyl-CoA => Coenzyme A + TG(i-20:0/i-20:0/14:0); catalyst: Diacylglycerol O-acyltransferase 1 (DGAT1)

## Linked pathways
Glycolysis via Dihydroxyacetone phosphate

## References
PMID 18238778, PMID 21873652, PMID 16214399, PMID 8944226, PMID 24549054, PMID 7772607, PMID 14702039, PMID 17974005